One subsystem of output (mishakula-group/BioEMMA_article), a genome-scale metabolic model of an organism or community that the file does not name: 6 reactions and 2 genes.

1. trans-4-Hydroxy-L-proline:NAD+ 5-oxidoreductase, EC 1.5.1.2
   NAD + trans-4-Hydroxy-L-proline => 2 H+ + NADH + 3-Hydroxy-L-1-pyrroline-5-carboxylate  (cytosol)
   Genes: BJKHBEAE_02453

2. trans-4-Hydroxy-L-proline:NADP+ 5-oxidoreductase, EC 1.5.1.2
   NADP + trans-4-Hydroxy-L-proline => 2 H+ + NADPH + 3-Hydroxy-L-1-pyrroline-5-carboxylate  (cytosol)
   Genes: BJKHBEAE_02453

3. L-glutamate 5-semialdehyde dehydratase (spontaneous)
   L-Glutamate5-semialdehyde => H2O + H+ + 1-Pyrroline-5-carboxylate  (cytosol)

4. L-Proline:NAD+ 5-oxidoreductase, EC 1.5.1.2
   2 H+ + NADH + 1-Pyrroline-5-carboxylate => NAD + L-Proline  (cytosol)
   Genes: BJKHBEAE_02453

5. proline oxidase, EC 1.5.5.2
   L-Proline + Ubiquinone-8 => H+ + 1-Pyrroline-5-carboxylate + Ubiquinol-8  (cytosol)
   Genes: BJKHBEAE_02453 or BJKHBEAE_03611

6. L-Proline:NADP+ 5-oxidoreductase, EC 1.5.1.2
   2 H+ + NADPH + 1-Pyrroline-5-carboxylate => NADP + L-Proline  (cytosol)
   Genes: BJKHBEAE_02453

Genes: BJKHBEAE_02453, BJKHBEAE_03611

Subsystem: L-arginine degradation VI (arginase 2 pathway)